Inositol phosphate metabolism in an organism or community that the file does not name
Subsystem of unknown_taxon_SEED_model (freiburgermsu/CommScores), a genome-scale metabolic model of an organism or community that the file does not name. It holds 5 reactions and 9 genes.
The model file names no subsystems; reactions are grouped by the subsystem or pathway that their identifiers have in BiGG, VMH, KEGG or MetaCyc, so a group may be only a fragment of its pathway.

1. 1D myo Inositol 1 phosphate phosphohydrolase, EC 3.1.3.25
   H2O + Inositol 1-phosphate => Phosphate + L-Inositol  (cytosol)
   Genes: RP1_S2_assembly.RAST.CDS.1080 or RP1_S2_assembly.RAST.CDS.1080_mRNA or RP1_S2_assembly.RAST.CDS.4335 or RP1_S2_assembly.RAST.CDS.4335_mRNA

2. ATP:5-dehydro-2-deoxy-D-gluconate 6-phosphotransferase, EC 2.7.1.92
   ATP + 5-Dehydro-2-deoxy-D-gluconate => ADP + H+ + DKHP  (cytosol)
   Genes: RP1_S2_assembly.RAST.CDS.5009

3. 5 Deoxy glucuranate isomerase, EC 5.3.1.-
   5-Deoxy glucuronic acid <=> DKH  (cytosol)
   Genes: (RP1_S2_assembly.RAST.CDS.5007 or RP1_S2_assembly.RAST.CDS.5007_mRNA) or RP1_S2_assembly.RAST.CDS.5007

4. 1D myo Inositol 4 phosphate phosphohydrolase, EC 3.1.3.25
   H2O + Inositol 4-phosphate => Phosphate + L-Inositol  (cytosol)
   Genes: RP1_S2_assembly.RAST.CDS.1080 or RP1_S2_assembly.RAST.CDS.1080_mRNA or RP1_S2_assembly.RAST.CDS.4335 or RP1_S2_assembly.RAST.CDS.4335_mRNA

5. 2,4,6/3,5-Pentahydroxycyclohexanone hydro-lyase, EC 4.2.1.44
   2-Inosose => H2O + DKDI  (cytosol)
   Genes: RP1_S2_assembly.RAST.CDS.5014 or RP1_S2_assembly.RAST.CDS.5014_mRNA

Genes: RP1_S2_assembly.RAST.CDS.1080, RP1_S2_assembly.RAST.CDS.1080_mRNA, RP1_S2_assembly.RAST.CDS.4335, RP1_S2_assembly.RAST.CDS.4335_mRNA, RP1_S2_assembly.RAST.CDS.5009, RP1_S2_assembly.RAST.CDS.5007, RP1_S2_assembly.RAST.CDS.5007_mRNA, RP1_S2_assembly.RAST.CDS.5014, RP1_S2_assembly.RAST.CDS.5014_mRNA